One subsystem of 1496.3077.PATRIC.KEGGprot.bhi (csbl/cdifficile_diet_interactions), a genome-scale metabolic model of an organism or community that the file does not name: 18 reactions and 70 genes.
The model file names no subsystems; reactions are grouped by the subsystem or pathway that their identifiers have in BiGG, VMH, KEGG or MetaCyc, so a group may be only a fragment of its pathway.
The model names genes by KEGG entries, such as cdf:CD630_04900. These are probably homologs, not this organism's own genes.

1. D-Glucitol:NAD+ 2-oxidoreductase, EC 1.1.1.124, 1.1.1.138, 1.1.1.14
   NAD + Sorbitol <=> NADH + H+ + D-Fructose  (cytosol)
   Genes: cdf:CD630_04900 or cdc:CD196_2134 or cdf:CD630_23240 or cdf:CD630_23230

2. Protein-N(pai)-phosphohistidine:sugar N(pai)-phosphotransferase, EC 2.7.1.69
   D-Fructose + Protein N-pros-phosphohistidine <=> D-fructose-1-phosphate + Protein histidine  (cytosol)
   Genes: pdc:CDIF630_03298 or tep:TepRe1_2251 or cdc:CD196_2124 or tit:Thit_2024 or far:ABE41_017920 or gwc:GWCH70_3394 or cdc:CD196_2867 or hli:HLI_15845 or cdf:CD630_31340 or cdf:CD630_30140 or pdc:CDIF630_03417 or roc:HF520_02025 or cdf:CD630_25670 or cdf:CD630_25660 or cbk:CLL_A2126 or puf:UFO1_3332 or cdc:CD196_2334 or cdf:CD630_02060 or bpu:BPUM_0217 or cdc:CD196_2804

3. D-Fructose 1-phosphate D-glyceraldehyde-3-phosphate-lyase, EC 4.1.2.13
   D-fructose-1-phosphate <=> D-Glyceraldehyde + Glycerone-phosphate  (cytosol)
   Genes: cdf:CD630_31350 or cdc:CD196_0388

4. L-Fuculose-1-Phosphate Lactaldehyde-Lyase, EC 4.1.2.17
   L-Fuculose1-phosphate <=> L-Lactaldehyde + Glycerone-phosphate  (cytosol)
   Genes: cdf:CD630_00450 or cdf:CD630_22770

5. Fructose-1-Phosphate Kinase, EC 2.7.1.56
   ATP + D-fructose-1-phosphate <=> ADP + H+ + D-fructose-1,6-bisphosphate  (cytosol)
   Genes: cdc:CD196_2125

6. Protein-N(pai)-phosphohistidine:sugar N(pai)-phosphotransferase, EC 2.7.1.69
   beta-D-Mannose + Protein N-pros-phosphohistidine <=> D-mannose-6-phosphate + Protein histidine  (cytosol)
   Genes: bcoa:BF29_3047 or cdf:CD630_04910 or lzh:D1B17_12095 or lalw:BTM29_03550 or cdf:CD630_30700 or tep:TepRe1_1697 or tto:Thethe_01739 or cdf:CD630_32770 or cdf:CD630_30690 or cdc:CD196_0451 or cdf:CD630_32780 or lca:LSEI_2776 or cdf:CD630_10740 or cdf:CD630_02840 or cdf:CD630_04930 or cdf:CD630_30670 or bcl:ABC4073 or pdc:CDIF630_03351 or lcs:LCBD_0389 or abae:CL176_08740

7. D-Mannose 6-phosphate 1,6-phosphomutase, EC 5.4.2.8
   D-Mannose1-phosphate <=> D-mannose-6-phosphate  (cytosol)
   Genes: lmf:LMOf2365_1901

8. D-mannose-6-phosphate aldose-ketose-isomerase, EC 5.3.1.8
   D-mannose-6-phosphate <=> 6-O-phosphonato-beta-D-fructofuranose  (cytosol)
   Genes: pyn:PNA2_1456 or cdf:CD630_24910

9. D-Mannitol-1-Phosphate:Nad+ 5-Oxidoreductase, EC 1.1.1.140
   D-mannitol-1-phosphate + NAD <=> 6-O-phosphonato-beta-D-fructofuranose + NADH + H+  (cytosol)
   Genes: cdf:CD630_23310

10. ATP:D-fructose 6-phosphotransferase, EC 2.7.1.1, 2.7.1.4
   ATP + D-Fructose <=> ADP + H+ + 6-O-phosphonato-beta-D-fructofuranose  (cytosol)
   Genes: cdc:CD196_1726

11. Diphosphate:Beta-D-Fructose-6-Phosphate 1-Phosphotransferase, EC 2.7.1.90
   PPi + 6-O-phosphonato-beta-D-fructofuranose <=> Phosphate + H+ + 1,6-di-O-phosphonato-beta-D-fructofuranose  (cytosol)
   Genes: cdf:CD630_31100

12. Protein-N(pai)-phosphohistidine:sugar N(pai)-phosphotransferase, EC 2.7.1.69
   L-Sorbose + Protein N-pros-phosphohistidine <=> L-Sorbose 1P + Protein histidine  (cytosol)
   Genes: cdy:F3K33_23370

13. Protein-N(pai)-phosphohistidine:sugar N(pai)-phosphotransferase, EC 2.7.1.69
   D-Mannitol + Protein N-pros-phosphohistidine <=> 1-O-phosphonato-D-mannitol + Protein histidine  (cytosol)
   Genes: dat:HRM2_08670 or cdf:CD630_23320 or cdc:CD196_2177 or esx:ESOMN_v1c03080

14. Protein-N(pai)-phosphohistidine:sugar N(pai)-phosphotransferase, EC 2.7.1.69
   Sorbitol + Protein N-pros-phosphohistidine <=> D-mannitol-1-phosphate + Protein histidine  (cytosol)
   Genes: cdf:CD630_24170 or cdf:CD630_24140 or cdf:CD630_24180

15. alpha-D-Glucose aldose-ketose-isomerase, EC 5.3.1.5
   ALPHA-D-GLUCOSE <=> D-Fructose  (cytosol)
   Genes: cdf:CD630_30640

16. D-Allose-6-Phosphate Aldose-Ketose-Isomerase, EC 5.3.1.-
   D-Allose 6-phosphate <=> Allulose 6-phosphate  (cytosol)
   Genes: hor:Hore_17930 or cdf:CD630_23200 or cdf:CD630_34800

17. Mannose-1-Phosphate Guanylyltransferase, EC 2.7.7.13
   D-Mannose1-phosphate + GTP => GDP-mannose + PPi  (cytosol)
   Genes: cdf:CD630_27790 or ful:C4N20_04100 or pyn:PNA2_1456

18. L-fucose:NAD+ 1-oxidoreductase, EC 1.1.1.122
   L-Fucose + NAD <=> L-Fucono-1,5-lactone + NADH + H+  (cytosol)
   Genes: rxy:Rxyl_3006

Subsystem: Fructose and mannose metabolism